One subsystem of ec042 (PaulineGHG/aucomana), a genome-scale metabolic model of an organism or community that the file does not name: 5 reactions and 11 genes.

1. putative aldose 1-epimerase
   β-D-galactopyranose ⇌ α-D-galactopyranose  (cytosol)
   Genes: (EC042_0776) or (EC042_4253) or (EC042_2748) or (EC042_1946)

2. galactokinase
   α-D-galactopyranose + ATP ⇌ H+ + α-D-galactose 1-phosphate + ADP  (cytosol)
   Genes: (EC042_2282) or (EC042_0777)

3. galactose-1-phosphate uridylyltransferase
   UDP-α-D-glucose + α-D-galactose 1-phosphate ⇌ UDP-α-D-galactose + α-D-glucopyranose 1-phosphate  (cytosol)
   Genes: EC042_0778

4. UDP-glucose 4-epimerase
   UDP-α-D-glucose ⇌ UDP-α-D-galactose  (cytosol)
   Genes: EC042_0779

5. phosphoglucomutase
   α-D-glucopyranose 1-phosphate ⇌ D-glucopyranose 6-phosphate  (cytosol)
   Genes: (EC042_0716) or (EC042_3467 and EC042_2275)

Genes: EC042_0776, EC042_4253, EC042_2748, EC042_1946, EC042_2282, EC042_0777, EC042_0778, EC042_0716, EC042_3467, EC042_2275, EC042_0779

Subsystem: D-galactose degradation I (Leloir pathway)